Shewanella_oneidensis_MR-1_SEED_model (yw595/SEED): Amino sugar and nucleotide sugar metabolism
Organism: Shewanella oneidensis
11 reactions and 10 genes.
The model file names no subsystems; reactions are grouped by the subsystem or pathway that their identifiers have in BiGG, VMH, KEGG or MetaCyc, so a group may be only a fragment of its pathway.

- Acetyl-CoA + D-Glucosamine1-phosphate → CoA + H+ + N-Acetyl-D-glucosamine1-phosphate in the cytosol. Acetyl-CoA:D-glucosamine-1-phosphate N-acetyltransferase (EC 2.3.1.4), encoded by peg.4253.
- UTP + N-Acetyl-D-glucosamine1-phosphate → PPi + UDP-N-acetylglucosamine in the cytosol. UTP:N-acetyl-alpha-D-glucosamine-1-phosphate uridylyltransferase (EC 2.7.7.23), encoded by peg.4253.
- UDP-N-acetylglucosamine → UDP-N-acetyl-D-galactosamine in the cytosol. UDP-N-acetyl-D-glucosamine 4-epimerase (EC 5.1.3.7), encoded by peg.2877.
- H2O + 2 NAD + UDP-N-acetyl-D-galactosamine → 2 NADH + 3 H+ + UDP-N-acetyl-D-galactosaminuronic acid in the cytosol. rxn04703 (EC 1.1.1.-), encoded by peg.2878.
- UDP-N-acetylglucosamine + Phosphoenolpyruvate → Phosphate + H+ + UDP-N-acetylglucosamine enolpyruvate in the cytosol. Phosphoenolpyruvate:UDP-N-acetyl-D-glucosamine (EC 2.5.1.7), encoded by peg.3550.
- NADPH + H+ + UDP-N-acetylglucosamine enolpyruvate → NADP + UDP-MurNAc in the cytosol. UDP-N-acetylmuramate:NADP+ oxidoreductase (EC 1.1.1.158, 1.3.1.98), encoded by peg.189.
- H2O + Chitobiose → 2 N-Acetyl-D-glucosamine in the cytosol. Hexosaminidase (EC 3.2.1.52), encoded by peg.2006orpeg.3166.
- ATP + N-Acetyl-D-glucosamine → ADP + N-Acetyl-D-glucosamine 6-phosphate in the cytosol. ATP:N-acetyl-D-glucosamine 6-phosphotransferase (EC 2.7.1.59), encoded by peg.3165.
- H2O + N-Acetyl-D-glucosamine 6-phosphate → Acetate + D-Glucosamine phosphate in the cytosol. N-Acetyl-D-glucosamine-6-phosphate amidohydrolase (EC 3.5.1.25), encoded by peg.3163.
- H2O + D-Glucosamine phosphate → NH3 + D-fructose-6-phosphate in the cytosol. D-Glucosamine-6-phosphate ketol-isomerase(deaminating) (EC 3.5.99.6), encoded by peg.3164.
- D-Glucosamine1-phosphate ⇌ D-Glucosamine phosphate in the cytosol. D-Glucosamine 1-phosphate 1,6-phosphomutase (EC 5.4.2.2), encoded by peg.1078.

Genes: peg.3165, peg.3163, peg.4253, peg.3164, peg.2006orpeg.3166, peg.1078, peg.2877, peg.3550, peg.2878, peg.189